Atrazine degradation in Lactobacillus crispatus
Subsystem of Lactobacillus crispatus strain VMC1 (Tjmoutinho/Lactobacillus), a genome-scale metabolic model of Lactobacillus crispatus. It holds 4 reactions and 3 genes.
The model file names no subsystems; reactions are grouped by the subsystem or pathway that their identifiers have in BiGG, VMH, KEGG or MetaCyc, so a group may be only a fragment of its pathway.

- H2O + H+ + Cyromazine <=> NH3 + N-Cyclopropylammeline in the cytosol. rxn04779 (EC 3.5.4.-), encoded by 47770__SBML_DOTSBML_DOT__peg.185.
- H2O + H+ + N-Cyclopropylammeline <=> NH3 + N-Cyclopropylammelide in the cytosol. rxn04780 (EC 3.5.4.-), encoded by 47770__SBML_DOTSBML_DOT__peg.185.
- H2O + H+ + N-Cyclopropylammelide <=> Cyanuric acid + Cyclopropylamine in the cytosol. rxn04781 (EC 3.5.4.-), encoded by 47770__SBML_DOTSBML_DOT__peg.185.
- H2O + Biuret <=> NH3 + Allophanate in the cytosol. biuret amidohydrolase (EC 3.5.1.84), encoded by 47770__SBML_DOTSBML_DOT__peg.1334 or 47770__SBML_DOTSBML_DOT__peg.2010.